One subsystem of Roseibacterium-elongatum (paromita98/RECONSTRUCTION-OF-GENOME-SCALE-METABOLIC-MODEL), a genome-scale metabolic model of Roseicyclus elongatus: 44 reactions and 9 genes.

1. Succinate:CoA ligase (ADP-forming), EC 6.2.1.5
   ATP + CoA + Succinate ⇌ Phosphate + ADP + Succinyl-CoA  (cytosol)
   Genes: (NZ_CP004372_1_1671487_1672677 or NZ_CP004372_1_2182905_2184026) and (NZ_CP004372_1_1672686_1673549 or NZ_CP004372_1_2184096_2184971)

2. Succinyl-CoA:acetyl-CoA C-acyltransferase, EC 2.3.1.174
   CoA + 3-Oxoadipyl-CoA → Acetyl-CoA + Succinyl-CoA  (cytosol)
   Genes: NZ_CP004372_1_2277660_2278862

3. (S)-3-Hydroxybutanoyl-CoA:NAD+ oxidoreductase, EC 1.1.1.35
   NAD + (S)-3-Hydroxybutyryl-CoA ⇌ H+ + NADH + Acetoacetyl-CoA  (cytosol)
   Genes: NZ_CP004372_1_2295859_2297715 or NZ_CP004372_1_3503063_3505222

4. Itaconate:CoA ligase (ADP-forming), EC 6.2.1.5
   H+ + ATP + CoA + Itaconate ⇌ Phosphate + ADP + Itaconyl-CoA  (cytosol)
   Genes: (NZ_CP004372_1_1671487_1672677 or NZ_CP004372_1_2182905_2184026) and (NZ_CP004372_1_1672686_1673549 or NZ_CP004372_1_2184096_2184971)

5. 3-Hydroxypropionyl-CoA hydro-lyase, EC 4.2.1.17
   3-Hydroxypropanoyl-CoA ⇌ H2O + Acrylyl-CoA  (cytosol)
   Genes: NZ_CP004372_1_2295820_2297709 or NZ_CP004372_1_3503042_3505219

6. 3-Hydroxyisopentyl-CoA hydro-lyase, EC 4.2.1.17
   3-Hydroxyisovaleryl-CoA ⇌ H2O + H+ + Dimethylacryloyl-CoA  (cytosol)
   Genes: NZ_CP004372_1_2295820_2297709 or NZ_CP004372_1_3503042_3505219

7. (S)-3-Hydroxydodecanoyl-CoA hydro-lyase, EC 4.2.1.17
   (S)-3-Hydroxydodecanoyl-CoA ⇌ H2O + (2E)-Dodecenoyl-CoA  (cytosol)
   Genes: NZ_CP004372_1_2295820_2297709 or NZ_CP004372_1_3503042_3505219

8. (2S,3S)-3-Hydroxy-2-methylbutanoyl-CoA hydro-liase, EC 4.2.1.17
   2-methyl-3-hydroxy-butyryl-CoA ⇌ H2O + Tiglyl-CoA  (cytosol)
   Genes: NZ_CP004372_1_2295820_2297709 or NZ_CP004372_1_3503042_3505219

9. Enoyl-CoA-hydratase-1, EC 4.2.1.17
   H2O + H+ + Tiglyl-CoA ⇌ 3-Hydroxy-2-methyl-butyryl-CoA  (cytosol)
   Genes: NZ_CP004372_1_2295820_2297709 or NZ_CP004372_1_3503042_3505219

10. (S)-3-Hydroxyisobutyryl-CoA hydro-lyase, EC 4.2.1.17
   H2O + Methacrylyl-CoA ⇌ (S)-3-Hydroxyisobutyryl-CoA  (cytosol)
   Genes: NZ_CP004372_1_2295820_2297709 or NZ_CP004372_1_3503042_3505219

11. (S)-3-Hydroxyhexadecanoyl-CoA:NAD+ oxidoreductase, EC 1.1.1.35
   NAD + (S)-3-Hydroxyhexadecanoyl-CoA ⇌ H+ + NADH + 3-Oxopalmitoyl-CoA  (cytosol)
   Genes: NZ_CP004372_1_2295859_2297715 or NZ_CP004372_1_3503063_3505222

12. (S)-3-Hydroxyhexadecanoyl-CoA hydro-lyase, EC 4.2.1.17
   (S)-3-Hydroxyhexadecanoyl-CoA ⇌ H2O + (2E)-Hexadecenoyl-CoA  (cytosol)
   Genes: NZ_CP004372_1_2295820_2297709 or NZ_CP004372_1_3503042_3505219

13. (S)-3-Hydroxydodecanoyl-CoA:NAD+ oxidoreductase, EC 1.1.1.35
   NAD + (S)-3-Hydroxydodecanoyl-CoA ⇌ H+ + NADH + 3-Oxododecanoyl-CoA  (cytosol)
   Genes: NZ_CP004372_1_2295859_2297715 or NZ_CP004372_1_3503063_3505222

14. (S)-Hydroxydecanoyl-CoA:NAD+ oxidoreductase, EC 1.1.1.35
   NAD + (S)-Hydroxydecanoyl-CoA ⇌ H+ + NADH + 3-Oxodecanoyl-CoA  (cytosol)
   Genes: NZ_CP004372_1_2295859_2297715 or NZ_CP004372_1_3503063_3505222

15. (S)-Hydroxydecanoyl-CoA hydro-lyase, EC 4.2.1.17
   (S)-Hydroxydecanoyl-CoA ⇌ H2O + (2E)-Decenoyl-CoA  (cytosol)
   Genes: NZ_CP004372_1_2295820_2297709 or NZ_CP004372_1_3503042_3505219

16. (S)-Hydroxyoctanoyl-CoA:NAD+ oxidoreductase, EC 1.1.1.35
   NAD + (S)-Hydroxyoctanoyl-CoA ⇌ H+ + NADH + 3-Oxooctanoyl-CoA  (cytosol)
   Genes: NZ_CP004372_1_2295859_2297715 or NZ_CP004372_1_3503063_3505222

17. (S)-Hydroxyoctanoyl-CoA hydro-lyase, EC 4.2.1.17
   (S)-Hydroxyoctanoyl-CoA ⇌ H2O + (2E)-Octenoyl-CoA  (cytosol)
   Genes: NZ_CP004372_1_2295820_2297709 or NZ_CP004372_1_3503042_3505219

18. (S)-Hydroxyhexanoyl-CoA:NAD+ oxidoreductase, EC 1.1.1.35
   NAD + (S)-Hydroxyhexanoyl-CoA ⇌ H+ + NADH + 3-Oxohexanoyl-CoA  (cytosol)
   Genes: NZ_CP004372_1_2295859_2297715 or NZ_CP004372_1_3503063_3505222

19. (S)-Hydroxyhexanoyl-CoA hydro-lyase, EC 4.2.1.17
   (S)-Hydroxyhexanoyl-CoA ⇌ H2O + (2E)-Hexenoyl-CoA  (cytosol)
   Genes: NZ_CP004372_1_2295820_2297709 or NZ_CP004372_1_3503042_3505219

20. 3alpha,7alpha,24-trihydroxy-5beta-cholestanoyl-CoA:NAD+ oxidoreductase, EC 1.1.1.35
   NAD + 3alpha,7alpha,24-Trihydroxy-5beta-cholestanoyl-CoA ⇌ H+ + NADH + 3alpha,7alpha-Dihydroxy-5beta-24-oxocholestanoyl-CoA  (cytosol)
   Genes: NZ_CP004372_1_2295859_2297715 or NZ_CP004372_1_3503063_3505222

21. 3alpha,7alpha,12alpha,24-tetrahydroxy-5beta-cholestanoyl-CoA:NAD+ oxidoreductase, EC 1.1.1.35
   NAD + 3alpha,7alpha,12alpha,24-Tetrahydroxy-5beta-cholestanoyl-CoA ⇌ H+ + NADH + 3alpha,7alpha,12alpha-Trihydroxy-5beta-24-oxocholestanoyl-CoA  (cytosol)
   Genes: NZ_CP004372_1_2295859_2297715 or NZ_CP004372_1_3503063_3505222

22. 3alpha,7alpha,12alpha,24-tetrahydroxy-5beta-cholestanoyl-CoA:NAD+ oxidoreductase, EC 1.1.1.35
   NAD + (24R,25R)-3alpha,7alpha,12alpha,24-Tetrahydroxy-5beta-cholestan-26- oyl-CoA ⇌ H+ + NADH + 3alpha,7alpha,12alpha-Trihydroxy-5beta-24-oxocholestanoyl-CoA  (cytosol)
   Genes: NZ_CP004372_1_2295859_2297715 or NZ_CP004372_1_3503063_3505222

23. (3S)-3-Hydroxyacyl-CoA:NAD+ oxidoreductase, EC 1.1.1.35
   NAD + (Hydroxymethylphenyl)succinyl-CoA ⇌ H+ + NADH + Benzoylsuccinyl-CoA  (cytosol)
   Genes: NZ_CP004372_1_2295859_2297715 or NZ_CP004372_1_3503063_3505222

24. cis-2-Methyl-5-isopropylhexa-2,5-dienoyl-CoA hydro-lyase, EC 4.2.1.17
   H2O + cis-2-Methyl-5-isopropylhexa-2,5-dienoyl-CoA ⇌ 3-Hydroxy-2,6-dimethyl-5-methylene-heptanoyl-CoA  (cytosol)
   Genes: NZ_CP004372_1_2295820_2297709 or NZ_CP004372_1_3503042_3505219

25. trans-2-Methyl-5-isopropylhexa-2,5-dienoyl-CoA hydro-lyase, EC 4.2.1.17
   H2O + trans-2-Methyl-5-isopropylhexa-2,5-dienoyl-CoA ⇌ 3-Hydroxy-2,6-dimethyl-5-methylene-heptanoyl-CoA  (cytosol)
   Genes: NZ_CP004372_1_2295820_2297709 or NZ_CP004372_1_3503042_3505219

26. (S)-3-hydroxyacyl-CoA:NAD+ oxidoreductase, EC 1.1.1.35
   H+ + NADH + 3-Oxoadipyl-CoA → NAD + (3S)-3-Hydroxyadipyl-CoA  (cytosol)
   Genes: NZ_CP004372_1_2295859_2297715 or NZ_CP004372_1_3503063_3505222

27. (3S)-3-hydroxyacyl-CoA hydro-lyase, EC 4.2.1.17
   H2O + 5-Carboxy-2-pentenoyl-CoA ⇌ H+ + (3S)-3-Hydroxyadipyl-CoA  (cytosol)
   Genes: NZ_CP004372_1_2295820_2297709 or NZ_CP004372_1_3503042_3505219

28. (3S)-3-Hydroxyacyl-CoA:NAD+ oxidoreductase, EC 1.1.1.35
   NAD + (S)-3-Hydroxyacyl-CoA ⇌ H+ + NADH + 3-Oxoacyl-CoA  (cytosol)
   Genes: NZ_CP004372_1_2295859_2297715 or NZ_CP004372_1_3503063_3505222

29. (3S)-3-Hydroxyacyl-CoA hydro-lyase, EC 4.2.1.17
   (S)-3-Hydroxyacyl-CoA ⇌ H2O + trans-2-Enoyl-CoA  (cytosol)
   Genes: NZ_CP004372_1_2295820_2297709 or NZ_CP004372_1_3503042_3505219

30. (3R)-3-Hydroxyacyl-CoA hydro-lyase, EC 4.2.1.17
   (R)-3-Hydroxyacyl-CoA ⇌ H2O + cis-2,3-Dehydroacyl-CoA  (cytosol)
   Genes: NZ_CP004372_1_2295820_2297709 or NZ_CP004372_1_3503042_3505219

31. (S)-3-Hydroxytetradecanoyl-CoA:NAD+ oxidoreductase, EC 1.1.1.35
   H+ + NADH + 3-Oxotetradecanoyl-CoA → NAD + (S)-3-Hydroxytetradecanoyl-CoA  (cytosol)
   Genes: NZ_CP004372_1_2295859_2297715 or NZ_CP004372_1_3503063_3505222

32. (S)-3-Hydroxytetradecanoyl-CoA hydro-lyase, EC 4.2.1.17
   (S)-3-Hydroxytetradecanoyl-CoA ⇌ H2O + (2E)-Tetradecenoyl-CoA  (cytosol)
   Genes: NZ_CP004372_1_2295820_2297709 or NZ_CP004372_1_3503042_3505219

33. rxn07679, EC 4.2.1.17
   3-Hydroxy-OPC8-CoA ⇌ H2O + trans-2-Enoyl-OPC8-CoA  (cytosol)
   Genes: NZ_CP004372_1_2295820_2297709 or NZ_CP004372_1_3503042_3505219

34. rxn07680, EC 1.1.1.35
   NAD + 3-Hydroxy-OPC8-CoA ⇌ H+ + NADH + 3-Oxo-OPC8-CoA  (cytosol)
   Genes: NZ_CP004372_1_2295859_2297715 or NZ_CP004372_1_3503063_3505222

35. rxn07683, EC 4.2.1.17
   3-Hydroxy-OPC6-CoA ⇌ H2O + trans-2-Enoyl-OPC6-CoA  (cytosol)
   Genes: NZ_CP004372_1_2295820_2297709 or NZ_CP004372_1_3503042_3505219

36. rxn07684, EC 1.1.1.35
   NAD + 3-Hydroxy-OPC6-CoA ⇌ H+ + NADH + 3-Oxo-OPC6-CoA  (cytosol)
   Genes: NZ_CP004372_1_2295859_2297715 or NZ_CP004372_1_3503063_3505222

37. rxn07687, EC 4.2.1.17
   3-Hydroxy-OPC4-CoA ⇌ H2O + trans-2-Enoyl-OPC4-CoA  (cytosol)
   Genes: NZ_CP004372_1_2295820_2297709 or NZ_CP004372_1_3503042_3505219

38. rxn07688, EC 1.1.1.35
   NAD + 3-Hydroxy-OPC4-CoA ⇌ H+ + NADH + 3-Oxo-OPC4-CoA  (cytosol)
   Genes: NZ_CP004372_1_2295859_2297715 or NZ_CP004372_1_3503063_3505222

39. 3-hydroxy-5-methylhex-4-enoyl-CoA hydro-lyase, EC 4.2.1.17
   H2O + (2E)-5-Methylhexa-2,4-dienoyl-CoA ⇌ 3-Hydroxy-5-methylhex-4-enoyl-CoA  (cytosol)
   Genes: NZ_CP004372_1_2295820_2297709 or NZ_CP004372_1_3503042_3505219

40. 3-hydroxy-5-methylhex-4-enoyl-CoA:NAD+ oxidoreductase, EC 1.1.1.35
   NAD + 3-Hydroxy-5-methylhex-4-enoyl-CoA ⇌ H+ + NADH + 5-Methyl-3-oxo-4-hexenoyl-CoA  (cytosol)
   Genes: NZ_CP004372_1_2295859_2297715 or NZ_CP004372_1_3503063_3505222

41. 3-hydroxyacyl-CoA dehydratase (3-hydroxyoctadecanoyl-CoA), EC 4.2.1.17
   (S)-3-Hydroxyoctadecanoyl-CoA ⇌ H2O + (2E)-Octadecenoyl-CoA  (cytosol)
   Genes: NZ_CP004372_1_2295820_2297709 or NZ_CP004372_1_3503042_3505219

42. 3-hydroxyacyl-CoA dehydrogenase (3-oxooctadecanoyl-CoA), EC 1.1.1.35
   NAD + (S)-3-Hydroxyoctadecanoyl-CoA → H+ + NADH + 3-Oxostearoyl-CoA  (cytosol)
   Genes: NZ_CP004372_1_2295859_2297715 or NZ_CP004372_1_3503063_3505222

43. Enoyl-CoA hydratase, EC 4.2.1.17
   H2O + H+ + Methacrylyl-CoA ⇌ 3-Hydroxyisobutyryl-CoA  (cytosol)
   Genes: NZ_CP004372_1_2295820_2297709 or NZ_CP004372_1_3503042_3505219

44. 3-Hydroxy-2-methylpropanoate:NAD+ oxidoreductase, EC 1.1.1.35
   NAD + (2R)-3-hydroxy-2-methylpropanoate ⇌ H+ + NADH + (2S)-2-methyl-3-oxopropanoate  (cytosol)
   Genes: NZ_CP004372_1_2295859_2297715 or NZ_CP004372_1_3503063_3505222

Genes: NZ_CP004372_1_1671487_1672677, NZ_CP004372_1_2182905_2184026, NZ_CP004372_1_1672686_1673549, NZ_CP004372_1_2184096_2184971, NZ_CP004372_1_2277660_2278862, NZ_CP004372_1_2295859_2297715, NZ_CP004372_1_3503063_3505222, NZ_CP004372_1_2295820_2297709, NZ_CP004372_1_3503042_3505219

Subsystem: adipate biosynthesis